One subsystem of AGORA2 Lactococcus garvieae Lg2, a genome-scale metabolic model of Lactococcus garvieae Lg2, version 2.01: 164 reactions and 48 genes (part 1 of 2).
Reactions are grouped by the subsystem they have in other AGORA2 strains.

1. 14-methyl-hexa-decanoyl-ACP[acyl-carrier-protein] transferase, EC 2.3.1.180
   14-methyl-hexa-decanoyl-ACP + Coenzyme A <=> acyl carrier protein + fa12coa,Anteiso-C17:0 CoA Anteisoheptadecanoyl-CoA  (cytoplasm)
   Genes: WP_014024414.1 or LCGL_RS12675

2. 2-methylbutanoyl-CoA[acyl-carrier-protein] transferase, EC 2.3.1.180
   2-methylbutanoyl-CoA(4-) + acyl carrier protein <=> 2-methylbutanoyl-ACP,2-methylbutyryl-ACP + Coenzyme A  (cytoplasm)
   Genes: LCGL_RS12675 or WP_014024414.1

3. 12-methyl-tetra-decanoyl-ACP[acyl-carrier-protein] transferase, EC 2.3.1.180
   12-methyl-tetra-decanoyl-ACP + Coenzyme A <=> acyl carrier protein + fa4coa,Anteiso-C15:0 CoA Anteisopentadecanoyl-CoA  (cytoplasm)
   Genes: WP_014024414.1 or LCGL_RS12675

4. 2-methylpropionyl-CoA[acyl-carrier-protein] transferase, EC 2.3.1.180
   acyl carrier protein + isobutyryl-CoA(4-) <=> 2-methylpropionyl-ACP,isobutyryl-ACP + Coenzyme A  (cytoplasm)
   Genes: LCGL_RS12675 or WP_014024414.1

5. 14-methyl-pentadecanoyl-ACP[acyl-carrier-protein] transferase, EC 2.3.1.180
   14-methyl-pentadecanoyl-ACP + Coenzyme A <=> acyl carrier protein + fa6coa,Iso-C16:0 CoA Isohexadecanoyl-CoA  (cytoplasm)
   Genes: LCGL_RS12675 or WP_014024414.1

6. 15-methyl-hexa-decanoyl-ACP[acyl-carrier-protein] transferase, EC 2.3.1.180
   15-methyl-hexa-decanoyl-ACP + Coenzyme A <=> acyl carrier protein + fa11coa, Iso-C17:0 CoA Isoheptadecanoyl-CoA  (cytoplasm)
   Genes: LCGL_RS12675 or WP_014024414.1

7. 13-methyl-tetra-decanoyl-ACP[acyl-carrier-protein] transferase, EC 2.3.1.180
   13-methyl-tetra-decanoyl-ACP + Coenzyme A <=> acyl carrier protein + fa3coa,Iso-C15:0 CoA Isopentadecanoyl-CoA  (cytoplasm)
   Genes: WP_014024414.1 or LCGL_RS12675

8. 12-methyl-tridecanoyl-ACP[acyl-carrier-protein] transferase, EC 2.3.1.180
   12-methyl-tridecanoyl-ACP + Coenzyme A <=> acyl carrier protein + fa1coa,Iso-C14:0 CoA Isotetradecanoyl-CoA  (cytoplasm)
   Genes: LCGL_RS12675 or WP_014024414.1

9. 3-methylbutanoyl-CoA[acyl-carrier-protein] transferase, EC 2.3.1.180
   acyl carrier protein + Isovaleryl-CoA <=> 3-methylbutanoyl-ACP,isovaleryl-ACP + Coenzyme A  (cytoplasm)
   Genes: LCGL_RS12675 or WP_014024414.1

10. Malonyl CoAacyl carrier protein S malonyltransferase
   acyl carrier protein + Malonyl-CoA => Coenzyme A + Malonyl-[acyl-carrier protein]  (cytoplasm)
   Genes: LCGL_RS12675 or WP_014024414.1

11. hexadecanoyl-ACP[acyl-carrier-protein] transferase, EC 2.3.1.180
   Coenzyme A + Palmitoyl-ACP (n-C16:0ACP) <=> acyl carrier protein + Palmitoyl-CoA (n-C16:0CoA)  (cytoplasm)
   Genes: LCGL_RS12675 or WP_014024414.1

12. stearyl-ACP[acyl-carrier-protein] transferase, EC 2.3.1.180
   Coenzyme A + Octadecanoyl-ACP (n-C18:0ACP) <=> acyl carrier protein + Stearoyl-CoA (n-C18:0CoA)  (cytoplasm)
   Genes: WP_014024414.1 or LCGL_RS12675

13. tetradecanoyl-ACP[acyl-carrier-protein] transferase, EC 2.3.1.180
   Coenzyme A + Myristoyl-ACP (n-C14:0ACP) <=> acyl carrier protein + Tetradecanoyl-CoA (n-C14:0CoA)  (cytoplasm)
   Genes: WP_014024414.1 or LCGL_RS12675

14. myristoyl-1-acylglycerol-3-phosphate O-acyltransferase, EC 2.3.1.51
   1-tetradecanoyl-sn-glycerol 3-phosphate + Tetradecanoyl-CoA (n-C14:0CoA) => Coenzyme A + 1,2-ditetradecanoyl-sn-glycerol 3-phosphate  (cytoplasm)
   Genes: WP_014024120.1 or LCGL_RS10350

15. CDP-diacylglycerol synthetase (n-C14:0), EC 2.7.7.41
   CTP + proton + 1,2-ditetradecanoyl-sn-glycerol 3-phosphate => CDP-1,2-ditetradecanoylglycerol + Diphosphate  (cytoplasm)
   Genes: LCGL_RS19305 or I6G86_RS02690

16. Phosphatidylglycerol synthase (n-C14:0), EC 2.7.8.5
   CDP-1,2-ditetradecanoylglycerol + Glycerol 3-phosphate => CMP + proton + Phosphatidylglycerophosphate (ditetradecanoyl, n-C14:0)  (cytoplasm)
   Genes: LCGL_RS18500 or WP_014025375.1

17. stearoyl-1-acylglycerol-3-phosphate O-acyltransferase, EC 2.3.1.51
   1-octadecanoyl-sn-glycerol 3-phosphate + Stearoyl-CoA (n-C18:0CoA) => Coenzyme A + 1,2-dioctadecanoyl-sn-glycerol 3-phosphate  (cytoplasm)
   Genes: LCGL_RS10350 or WP_014024120.1

18. CDP-diacylglycerol synthetase (n-C18:0), EC 2.7.7.41
   CTP + proton + 1,2-dioctadecanoyl-sn-glycerol 3-phosphate => CDP-1,2-dioctadecanoylglycerol + Diphosphate  (cytoplasm)
   Genes: LCGL_RS19305 or I6G86_RS02690

19. Phosphatidylglycerol synthase (n-C18:0), EC 2.7.8.5
   CDP-1,2-dioctadecanoylglycerol + Glycerol 3-phosphate => CMP + proton + Phosphatidylglycerophosphate (dioctadecanoyl, n-C18:0)  (cytoplasm)
   Genes: WP_014025375.1 or LCGL_RS18500

20. phosphatidylglycerol phosphate phosphatase (n-C18:0), EC 3.1.3.27
   Water + Phosphatidylglycerophosphate (dioctadecanoyl, n-C18:0) => Phosphatidylglycerol (dioctadecanoyl, n-C18:0) + hydrogenphosphate  (cytoplasm)

21. stearoyl-cardiolipin synthase, EC 2.7.8.-
   2 Phosphatidylglycerol (dioctadecanoyl, n-C18:0) <=> cardiolipin (tetraoctadecanoyl, n-C18:0) + Glycerol  (cytoplasm)
   Genes: LCGL_RS19855 or LCGL_RS13830

22. myristoyl-cardiolipin synthase, EC 2.7.8.-
   2 Phosphatidylglycerol (ditetradecanoyl, n-C14:0) <=> cardiolipin (tetratetradecanoyl, n-C14:0) + Glycerol  (cytoplasm)
   Genes: LCGL_RS13830 or LCGL_RS19855

23. palmitoyl-cardiolipin synthase, EC 2.7.8.-
   2 Phosphatidylglycerol (dihexadecanoyl, n-C16:0) <=> cardiolipin (tetrahexadecanoyl, n-C16:0) + Glycerol  (cytoplasm)
   Genes: LCGL_RS19855 or LCGL_RS13830

24. anteisopentadecanoyl-cardiolipin synthase, EC 2.7.8.-
   2 Phosphatidylglycerol (12-methyl-tetradecanoyl, anteiso-C15) <=> cardiolipin (12-methyl-tetradecanoyl, anteiso-C15) + Glycerol  (cytoplasm)
   Genes: LCGL_RS13830 or LCGL_RS19855

25. anteisoheptadecanoyl-cardiolipin synthase, EC 2.7.8.-
   2 Phosphatidylglycerol (14-methyl-hexadecanoyl, anteiso-C17) <=> cardiolipin (14-methyl-hexadecanoyl, anteiso-C17) + Glycerol  (cytoplasm)
   Genes: LCGL_RS19855 or LCGL_RS13830

26. isotetradecanoyl-cardiolipin synthase, EC 2.7.8.-
   2 Phosphatidylglycerol (12-methyltridecanoyl, iso-C14) <=> cardiolipin (12-methyl-tridecanoyl, iso-C14) + Glycerol  (cytoplasm)
   Genes: LCGL_RS13830 or LCGL_RS19855

27. isopentadecanoyl-cardiolipin synthase, EC 2.7.8.-
   2 Phosphatidylglycerol (13-methyltetradecanoyl, iso-C15) <=> cardiolipin (13-methyl-tetradecanoyl, iso-C15) + Glycerol  (cytoplasm)
   Genes: LCGL_RS13830 or LCGL_RS19855

28. isohexadecanoyl-cardiolipin synthase, EC 2.7.8.-
   2 Phosphatidylglycerol (14-methylpentadecanoyl, iso-C16) <=> cardiolipin (14-methyl-pentadecanoyl, iso-C16) + Glycerol  (cytoplasm)
   Genes: LCGL_RS13830 or LCGL_RS19855

29. isoheptadecanoyl-cardiolipin synthase, EC 2.7.8.-
   2 Phosphatidylglycerol (15-methyl-hexadecanoyl, iso-C17) <=> cardiolipin (15-methyl-hexadecanoyl, iso-C17) + Glycerol  (cytoplasm)
   Genes: LCGL_RS13830 or LCGL_RS19855

30. Glycerol Kinase, EC 2.7.1.30
   ATP + Glycerol => ADP + Glycerol 3-phosphate + proton  (cytoplasm)
   Genes: glpK or WP_014024995.1 or LCGL_RS14015 or LCGL_RS16165

31. glycerol-3-phosphate acyltransferase (C12:0), EC 2.3.1.15
   Dodecanoyl-ACP (n-C12:0ACP) + Glycerol 3-phosphate => 1-acyl-sn-glycerol 3-phosphate(2-) + acyl carrier protein  (cytoplasm)
   Genes: WP_014025054.1 or (LCGL_RS10240 and LCGL_RS16510)

32. 1-tetradecanoyl-sn-glycerol 3-phosphate O-acyltransferase (n-C12:0), EC 2.3.1.51
   1-acyl-sn-glycerol 3-phosphate(2-) + Dodecanoyl-ACP (n-C12:0ACP) => acyl carrier protein + 1,2-didodecanoyl-sn-glycerol 3-phosphate  (cytoplasm)
   Genes: WP_014024120.1 or LCGL_RS10350

33. CDP-diacylglycerol synthetase (n-C12:0), EC 2.7.7.41
   CTP + proton + 1,2-didodecanoyl-sn-glycerol 3-phosphate => CDP-1,2-didodecanoylglycerol + Diphosphate  (cytoplasm)
   Genes: I6G86_RS02690 or LCGL_RS19305

34. Phosphatidylglycerol synthase (n-C12:0), EC 2.7.8.5
   CDP-1,2-didodecanoylglycerol + Glycerol 3-phosphate => CMP + proton + Phosphatidylglycerophosphate (didodecanoyl, n-C12:0)  (cytoplasm)
   Genes: WP_014025375.1 or LCGL_RS18500

35. Lysophospholipase L1 (2-acylglycerophosphotidate, n-C12:0), EC 3.1.1.5
   1-acyl-sn-glycerol 3-phosphate(2-) + Water => laurate + Glycerol 3-phosphate + proton  (cytoplasm)
   Genes: LCGL_RS11090

36. glycerol-3-phosphate acyltransferase (C14:0), EC 2.3.1.15
   Glycerol 3-phosphate + Myristoyl-ACP (n-C14:0ACP) => 1-tetradecanoyl-sn-glycerol 3-phosphate + acyl carrier protein  (cytoplasm)
   Genes: WP_014025054.1 or (LCGL_RS16510 and LCGL_RS10240)

37. 1-tetradecanoyl-sn-glycerol 3-phosphate O-acyltransferase (n-C14:0), EC 2.3.1.51
   1-tetradecanoyl-sn-glycerol 3-phosphate + Myristoyl-ACP (n-C14:0ACP) => acyl carrier protein + 1,2-ditetradecanoyl-sn-glycerol 3-phosphate  (cytoplasm)
   Genes: LCGL_RS10350 or WP_014024120.1

38. Lysophospholipase L1 (2-acylglycerophosphotidate, n-C14:0), EC 3.1.1.5
   1-tetradecanoyl-sn-glycerol 3-phosphate + Water => Glycerol 3-phosphate + proton + tetradecanoate (n-C14:0)  (cytoplasm)
   Genes: LCGL_RS11090

39. glycerol-3-phosphate acyltransferase (C14:1), EC 2.3.1.15
   Glycerol 3-phosphate + cis-tetradec-7-enoyl-[acyl-carrier protein] (n-C14:1) => 1-tetradec-7-enoyl-sn-glycerol 3-phosphate + acyl carrier protein  (cytoplasm)
   Genes: WP_014025054.1 or (LCGL_RS10240 and LCGL_RS16510)

40. 1-tetradec-7-enoyl-sn-glycerol 3-phosphate O-acyltransferase (n-C14:1), EC 2.3.1.51
   1-tetradec-7-enoyl-sn-glycerol 3-phosphate + cis-tetradec-7-enoyl-[acyl-carrier protein] (n-C14:1) => acyl carrier protein + 1,2-ditetradec-7-enoyl-sn-glycerol 3-phosphate  (cytoplasm)
   Genes: LCGL_RS10350 or WP_014024120.1

41. CDP-diacylglycerol synthetase (n-C14:1), EC 2.7.7.41
   CTP + proton + 1,2-ditetradec-7-enoyl-sn-glycerol 3-phosphate => CDP-1,2-ditetradec-7-enoylglycerol + Diphosphate  (cytoplasm)
   Genes: LCGL_RS19305 or I6G86_RS02690

42. Phosphatidylglycerol synthase (n-C14:1), EC 2.7.8.5
   CDP-1,2-ditetradec-7-enoylglycerol + Glycerol 3-phosphate => CMP + proton + Phosphatidylglycerophosphate (ditetradec-7-enoyl, n-C14:1)  (cytoplasm)
   Genes: WP_014025375.1 or LCGL_RS18500

43. Lysophospholipase L1 (2-acylglycerophosphotidate, n-C14:1), EC 3.1.1.5
   1-tetradec-7-enoyl-sn-glycerol 3-phosphate + Water => Glycerol 3-phosphate + proton + tetradecenoate (n-C14:1)  (cytoplasm)
   Genes: LCGL_RS11090

44. glycerol-3-phosphate acyltransferase (C16:0), EC 2.3.1.15
   Glycerol 3-phosphate + Palmitoyl-ACP (n-C16:0ACP) => 1-hexadecanoyl-sn-glycerol 3-phosphate + acyl carrier protein  (cytoplasm)
   Genes: WP_014025054.1 or (LCGL_RS10240 and LCGL_RS16510)

45. palmitoyl-1-acylglycerol-3-phosphate O-acyltransferase, EC 2.3.1.51
   1-hexadecanoyl-sn-glycerol 3-phosphate + Palmitoyl-CoA (n-C16:0CoA) => Coenzyme A + 1,2-dihexadecanoyl-sn-glycerol 3-phosphate  (cytoplasm)
   Genes: LCGL_RS10350 or WP_014024120.1

46. CDP-diacylglycerol synthetase (n-C16:0), EC 2.7.7.41
   CTP + proton + 1,2-dihexadecanoyl-sn-glycerol 3-phosphate => CDP-1,2-dihexadecanoylglycerol + Diphosphate  (cytoplasm)
   Genes: LCGL_RS19305 or I6G86_RS02690

47. Phosphatidylglycerol synthase (n-C16:0), EC 2.7.8.5
   CDP-1,2-dihexadecanoylglycerol + Glycerol 3-phosphate => CMP + proton + Phosphatidylglycerophosphate (dihexadecanoyl, n-C16:0)  (cytoplasm)
   Genes: WP_014025375.1 or LCGL_RS18500

48. 1-hexadecanoyl-sn-glycerol 3-phosphate O-acyltransferase (n-C16:0), EC 2.3.1.51
   1-hexadecanoyl-sn-glycerol 3-phosphate + Palmitoyl-ACP (n-C16:0ACP) => acyl carrier protein + 1,2-dihexadecanoyl-sn-glycerol 3-phosphate  (cytoplasm)
   Genes: LCGL_RS10350 or WP_014024120.1

49. Lysophospholipase L1 (2-acylglycerophosphotidate, n-C16:0), EC 3.1.1.5
   1-hexadecanoyl-sn-glycerol 3-phosphate + Water => Glycerol 3-phosphate + proton + Hexadecanoate (n-C16:0)  (cytoplasm)
   Genes: LCGL_RS11090

50. glycerol-3-phosphate acyltransferase (C16:1), EC 2.3.1.15
   Glycerol 3-phosphate + cis-hexadec-9-enoyl-[acyl-carrier protein] (n-C16:1) => 1-hexadec-9-enoyl-sn-glycerol 3-phosphate + acyl carrier protein  (cytoplasm)
   Genes: WP_014025054.1 or (LCGL_RS16510 and LCGL_RS10240)

51. 1-hexadec-7-enoyl-sn-glycerol 3-phosphate O-acyltransferase (n-C16:1), EC 2.3.1.51
   1-hexadec-9-enoyl-sn-glycerol 3-phosphate + cis-hexadec-9-enoyl-[acyl-carrier protein] (n-C16:1) => acyl carrier protein + 1,2-dihexadec-9-enoyl-sn-glycerol 3-phosphate  (cytoplasm)
   Genes: LCGL_RS10350 or WP_014024120.1

52. CDP-diacylglycerol synthetase (n-C16:1), EC 2.7.7.41
   CTP + proton + 1,2-dihexadec-9-enoyl-sn-glycerol 3-phosphate => CDP-1,2-dihexadec-9-enoylglycerol + Diphosphate  (cytoplasm)
   Genes: I6G86_RS02690 or LCGL_RS19305

53. Phosphatidylglycerol synthase (n-C16:1), EC 2.7.8.5
   CDP-1,2-dihexadec-9-enoylglycerol + Glycerol 3-phosphate => CMP + proton + Phosphatidylglycerophosphate (dihexadec-9-enoyl, n-C16:1)  (cytoplasm)
   Genes: WP_014025375.1 or LCGL_RS18500

54. Lysophospholipase L1 (2-acylglycerophosphotidate, n-C16:1), EC 3.1.1.5
   1-hexadec-9-enoyl-sn-glycerol 3-phosphate + Water => Glycerol 3-phosphate + proton + Hexadecenoate (n-C16:1)  (cytoplasm)
   Genes: LCGL_RS11090

55. glycerol-3-phosphate acyltransferase (C18:0), EC 2.3.1.15
   Glycerol 3-phosphate + Octadecanoyl-ACP (n-C18:0ACP) => 1-octadecanoyl-sn-glycerol 3-phosphate + acyl carrier protein  (cytoplasm)
   Genes: WP_014025054.1 or (LCGL_RS16510 and LCGL_RS10240)

56. 1-octadecanoyl-sn-glycerol 3-phosphate O-acyltransferase (n-C18:0), EC 2.3.1.51
   1-octadecanoyl-sn-glycerol 3-phosphate + Octadecanoyl-ACP (n-C18:0ACP) => acyl carrier protein + 1,2-dioctadecanoyl-sn-glycerol 3-phosphate  (cytoplasm)
   Genes: WP_014024120.1 or LCGL_RS10350

57. Lysophospholipase L1 (2-acylglycerophosphotidate, n-C18:0), EC 3.1.1.5
   1-octadecanoyl-sn-glycerol 3-phosphate + Water => Glycerol 3-phosphate + proton + octadecanoate (n-C18:0)  (cytoplasm)
   Genes: LCGL_RS11090

58. glycerol-3-phosphate acyltransferase (C18:1), EC 2.3.1.15
   Glycerol 3-phosphate + cis-octadec-11-enoyl-[acyl-carrier protein] (n-C18:1) => 1-octadec-11-enoyl-sn-glycerol 3-phosphate + acyl carrier protein  (cytoplasm)
   Genes: WP_014025054.1 or (LCGL_RS16510 and LCGL_RS10240)

59. 1-octadec-7-enoyl-sn-glycerol 3-phosphate O-acyltransferase (n-C18:1), EC 2.3.1.51
   1-octadec-11-enoyl-sn-glycerol 3-phosphate + cis-octadec-11-enoyl-[acyl-carrier protein] (n-C18:1) => acyl carrier protein + 1,2-dioctadec-11-enoyl-sn-glycerol 3-phosphate  (cytoplasm)
   Genes: LCGL_RS10350 or WP_014024120.1

60. CDP-diacylglycerol synthetase (n-C18:1), EC 2.7.7.41
   CTP + proton + 1,2-dioctadec-11-enoyl-sn-glycerol 3-phosphate => CDP-1,2-dioctadec-11-enoylglycerol + Diphosphate  (cytoplasm)
   Genes: I6G86_RS02690 or LCGL_RS19305

61. Phosphatidylglycerol synthase (n-C18:1), EC 2.7.8.5
   CDP-1,2-dioctadec-11-enoylglycerol + Glycerol 3-phosphate => CMP + proton + Phosphatidylglycerophosphate (dioctadec-11-enoyl, n-C18:1)  (cytoplasm)
   Genes: WP_014025375.1 or LCGL_RS18500

62. Lysophospholipase L1 (2-acylglycerophosphotidate, n-C18:1), EC 3.1.1.5
   1-octadec-11-enoyl-sn-glycerol 3-phosphate + Water => Glycerol 3-phosphate + proton + octadecenoate (n-C18:1)  (cytoplasm)
   Genes: LCGL_RS11090

63. anteisopentadecanoyl-glycerol-3-phosphate O-acyltransferase, EC 2.3.1.15
   fa4coa,Anteiso-C15:0 CoA Anteisopentadecanoyl-CoA + Glycerol 3-phosphate + proton => 1-anteisopentadecanoyl-sn-glycerol 3-phosphate (12-methyl-tetradecanoyl, anteiso-C15) + Coenzyme A  (cytoplasm)
   Genes: WP_014025054.1 or (LCGL_RS16510 and LCGL_RS10240)

64. anteisopentadecanoyl-1-acylglycerol-3-phosphate O-acyltransferase, EC 2.3.1.51
   1-anteisopentadecanoyl-sn-glycerol 3-phosphate (12-methyl-tetradecanoyl, anteiso-C15) + fa4coa,Anteiso-C15:0 CoA Anteisopentadecanoyl-CoA => Coenzyme A + proton + 1,2-dianteisopentadecanoyl-sn-glycerol 3-phosphate (12-methyl-tetradecanoyl, anteiso-C15)  (cytoplasm)
   Genes: LCGL_RS10350 or WP_014024120.1

65. anteisopentadecanoyl-phosphatidate cytidylyltransferase, EC 2.7.7.41
   CTP + proton + 1,2-dianteisopentadecanoyl-sn-glycerol 3-phosphate (12-methyl-tetradecanoyl, anteiso-C15) => CDP-1,2-dianteisopentadecanoylglycerol (12-methyl-tetradecanoyl, anteiso-C15) + Diphosphate  (cytoplasm)
   Genes: I6G86_RS02690 or LCGL_RS19305

66. anteisopentadecanoyl-CDPdiacylglycerolsn-glycerol-3-phosphate 3-phosphatidyltransferase, EC 2.7.8.5
   CDP-1,2-dianteisopentadecanoylglycerol (12-methyl-tetradecanoyl, anteiso-C15) + Glycerol 3-phosphate => CMP + proton + Phosphatidylglycerophosphate (12-methyl-tetradecanoyl, anteiso-C15)  (cytoplasm)
   Genes: WP_014025375.1 or LCGL_RS18500

67. anteisoheptadecanoyl-glycerol-3-phosphate O-acyltransferase, EC 2.3.1.15
   fa12coa,Anteiso-C17:0 CoA Anteisoheptadecanoyl-CoA + Glycerol 3-phosphate => 1-anteisoheptadecanoyl-sn-glycerol 3-phosphate (14-methyl-hexadecanoyl, anteiso-C17) + Coenzyme A  (cytoplasm)
   Genes: WP_014025054.1 or (LCGL_RS10240 and LCGL_RS16510)

68. anteisoheptadecanoyl-1-acylglycerol-3-phosphate O-acyltransferase, EC 2.3.1.51
   1-anteisoheptadecanoyl-sn-glycerol 3-phosphate (14-methyl-hexadecanoyl, anteiso-C17) + fa12coa,Anteiso-C17:0 CoA Anteisoheptadecanoyl-CoA => Coenzyme A + 1,2-dianteisoheptadecanoyl-sn-glycerol 3-phosphate (14-methyl-hexadecanoyl, anteiso-C17)  (cytoplasm)
   Genes: WP_014024120.1 or LCGL_RS10350

69. anteisoheptadecanoyl-phosphatidate cytidylyltransferase, EC 2.7.7.41
   CTP + proton + 1,2-dianteisoheptadecanoyl-sn-glycerol 3-phosphate (14-methyl-hexadecanoyl, anteiso-C17) => CDP-1,2-dianteisoheptadecanoylglycerol (14-methyl-hexadecanoyl, anteiso-C17) + Diphosphate  (cytoplasm)
   Genes: I6G86_RS02690 or LCGL_RS19305

70. anteisoheptadecanoyl-CDPdiacylglycerolsn-glycerol-3-phosphate 3-phosphatidyltransferase, EC 2.7.8.5
   CDP-1,2-dianteisoheptadecanoylglycerol (14-methyl-hexadecanoyl, anteiso-C17) + Glycerol 3-phosphate => CMP + proton + Phosphatidylglycerophosphate (14-methyl-hexadecanoyl, anteiso-C17)  (cytoplasm)
   Genes: LCGL_RS18500 or WP_014025375.1

71. anteisoheptadecanoyl-Phosphatidylglycerophosphate phosphohydrolase, EC 3.1.3.27
   Water + Phosphatidylglycerophosphate (14-methyl-hexadecanoyl, anteiso-C17) => Phosphatidylglycerol (14-methyl-hexadecanoyl, anteiso-C17) + hydrogenphosphate  (cytoplasm)

72. anteisoheptadecanoyl-CDPdiacylglycerol-serine O-phosphatidyltransferase, EC 2.7.8.8
   CDP-1,2-dianteisoheptadecanoylglycerol (14-methyl-hexadecanoyl, anteiso-C17) + L-serine => CMP + proton + Phosphatidylserine (14-methyl-hexadecanoyl, anteiso-C17)  (cytoplasm)

73. anteisoheptadecanoyl-phosphatidylserine decarboxylase, EC 4.1.1.65
   proton + Phosphatidylserine (14-methyl-hexadecanoyl, anteiso-C17) => Carbon dioxide + Phosphatidylethanolamine (14-methyl-hexadecanoyl, anteiso-C17)  (cytoplasm)

74. isotetradecanoyl-glycerol-3-phosphate O-acyltransferase, EC 2.3.1.15
   Glycerol 3-phosphate + proton + fa1coa,Iso-C14:0 CoA Isotetradecanoyl-CoA => 1-isotetradecanoyl-sn-glycerol 3-phosphate (12-methyl-tridecanoyl, iso-C14) + Coenzyme A  (cytoplasm)
   Genes: WP_014025054.1 or (LCGL_RS10240 and LCGL_RS16510)

75. isotetradecanoyl-1-acylglycerol-3-phosphate O-acyltransferase, EC 2.3.1.51
   1-isotetradecanoyl-sn-glycerol 3-phosphate (12-methyl-tridecanoyl, iso-C14) + fa1coa,Iso-C14:0 CoA Isotetradecanoyl-CoA => Coenzyme A + proton + 1,2-diisotetradecanoyl-sn-glycerol 3-phosphate (12-methyl-tridecanoyl, iso-C14)  (cytoplasm)
   Genes: WP_014024120.1 or LCGL_RS10350

76. isotetradecanoyl-phosphatidate cytidylyltransferase, EC 2.7.7.41
   CTP + proton + 1,2-diisotetradecanoyl-sn-glycerol 3-phosphate (12-methyl-tridecanoyl, iso-C14) => CDP-1,2-diisotetradecanoylglycerol (12-methyl-tridecanoyl, iso-C14) + Diphosphate  (cytoplasm)
   Genes: LCGL_RS19305 or I6G86_RS02690

77. isotetradecanoyl-CDPdiacylglycerolsn-glycerol-3-phosphate 3-phosphatidyltransferase, EC 2.7.8.5
   CDP-1,2-diisotetradecanoylglycerol (12-methyl-tridecanoyl, iso-C14) + Glycerol 3-phosphate => CMP + proton + Phosphatidylglycerophosphate (12-methyltridecanoyl, iso-C14)  (cytoplasm)
   Genes: LCGL_RS18500 or WP_014025375.1

78. isopentadecanoyl-glycerol-3-phosphate O-acyltransferase, EC 2.3.1.15
   Glycerol 3-phosphate + proton + fa3coa,Iso-C15:0 CoA Isopentadecanoyl-CoA => 1-isopentadecanoyl-sn-glycerol 3-phosphate (13-methyl-tetradecanoyl, iso-C15) + Coenzyme A  (cytoplasm)
   Genes: WP_014025054.1 or (LCGL_RS16510 and LCGL_RS10240)

79. isopentadecanoyl-1-acylglycerol-3-phosphate O-acyltransferase, EC 2.3.1.51
   1-isopentadecanoyl-sn-glycerol 3-phosphate (13-methyl-tetradecanoyl, iso-C15) + fa3coa,Iso-C15:0 CoA Isopentadecanoyl-CoA => Coenzyme A + proton + 1,2-diisopentadecanoyl-sn-glycerol 3-phosphate (13-methyl-tetradecanoyl, iso-C15)  (cytoplasm)
   Genes: WP_014024120.1 or LCGL_RS10350

80. isopentadecanoyl-phosphatidate cytidylyltransferase, EC 2.7.7.41
   CTP + proton + 1,2-diisopentadecanoyl-sn-glycerol 3-phosphate (13-methyl-tetradecanoyl, iso-C15) => CDP-1,2-diisopentadecanoylglycerol (13-methyl-tetradecanoyl, iso-C15) + Diphosphate  (cytoplasm)
   Genes: LCGL_RS19305 or I6G86_RS02690

Subsystem: Glycerophospholipid metabolism